AGORA2 Enterococcus saccharolyticus ATCC 43076: Taurine and hypotaurine metabolism
Organism: Enterococcus saccharolyticus ATCC 43076
3 reactions and 3 genes.

1. 3-Sulfoalanine Carboxy-Lyase, EC 4.1.1.15, 4.1.1.29
   L-cysteate(1-) + H+ -> CO2 + Taurine  (cytosol)
   Genes: I572_RS02160

2. L-arginine:taurine amidinotransferase
   L-arginine + Taurine <-> Ornithine + Taurocyamine  (cytosol)
   Genes: I572_RS03245

3. Hypotaurine:NAD+ Oxidoreductase
   H2O + Hypotaurine + NAD+ <-> H+ + NADH + Taurine  (cytosol)
   Genes: WP_016173883.1

Genes: I572_RS02160, I572_RS03245, WP_016173883.1